One subsystem of AGORA 1.03 Rothia aeria F0474, a genome-scale metabolic model of Rothia aeria F0474: 7 reactions and 7 genes.

1. glutamate racemase, EC 5.1.1.3
   D-Glutamate <=> L-glutamate(1-)  (cytosol)
   Genes: 1125724.3.peg.1923

2. 4-aminobutyrate transaminase
   4-Aminobutanoate + 2-Oxoglutarate <=> L-glutamate(1-) + Succinic semialdehyde  (cytosol)
   Genes: g.24422.CDS.127

3. Glutamine Synthetase, EC 6.3.1.2
   ATP + L-glutamate(1-) + Ammonium => ADP + L-glutamine + H+ + phosphate  (cytosol)
   Genes: 1125724.3.peg.1862 or 1125724.3.peg.417

4. glutaminase, EC 1.4.1.13, 1.4.7.1, 3.5.1.2
   L-glutamine + H2O => L-glutamate(1-) + Ammonium  (cytosol)
   Genes: 1125724.3.peg.373

5. glutamate dehydrogenase (NAD), EC 1.4.1.2, 1.4.1.3, 1.4.1.4
   L-glutamate(1-) + H2O + NAD+ => 2-Oxoglutarate + H+ + NADH + Ammonium  (cytosol)
   Genes: 1125724.3.peg.1387

6. 1-pyrroline-5-carboxylate dehydrogenase, EC 1.2.1.88, 1.5.1.12
   1-Pyrroline-5-carboxylate + 2 H2O + NAD+ => L-glutamate(1-) + H+ + NADH  (cytosol)
   Genes: g.24422.CDS.461

7. 1-pyrroline-5-carboxylate dehydrogenase, EC 1.2.1.88, 1.5.1.12
   L-Glutamate 5-semialdehyde + H2O + NAD+ => L-glutamate(1-) + 2 H+ + NADH  (cytosol)
   Genes: g.24422.CDS.461

Genes: g.24422.CDS.127, 1125724.3.peg.1862, 1125724.3.peg.417, 1125724.3.peg.1387, 1125724.3.peg.373, 1125724.3.peg.1923, g.24422.CDS.461

Subsystem: Glutamate metabolism